AGORA2 Escherichia coli H252: Tyrosine metabolism
Organism: Escherichia coli H252
8 reactions and 21 genes.

1. 3, 4-Dihydroxyphenylethyleneglycol:NAD+ Oxidoreductase, EC 1.1.1.1
   3,4-Dihydroxymandelaldehyde + H+ + NADH <=> 3,4-Dihydroxyphenylethyleneglycol + NAD+  (cytosol)
   Genes: WP_001058819.1 or ERKG_RS20415 or WP_000737376.1 or WP_000135343.1 or WP_000234743.1 or ERKG_RS21845 or WP_000645197.1 or ERKG_RS19630 or WP_001350789.1 or ERKG_RS05310 or ERKG_RS09775 or ERKG_RS04115 or ERKG_RS06430
   Rhea 31150; KEGG R04880; MetaNetX MNXR94833

2. Arogenate dehydrogenase (NAD+), EC 1.3.1.43
   L-Arogenate + NAD+ <=> CO2 + NADH + L-tyrosine  (cytosol)
   Genes: 656388.3.2764_10_23.peg
   MetaNetX MNXR7251

3. 2-iminoacetate synthase
   S-Adenosyl-L-methionine + NADPH + L-tyrosine <=> 5-Deoxyadenosine + H+ + Iminoglycine + L-methionine + NADP+ + p-Cresol  (cytosol)
   Genes: 656388.3.5001.peg

4. Tyrosine Transaminase, EC 2.6.1.1, 2.6.1.5, 2.6.1.57, 2.6.1.9
   2-Oxoglutarate + L-tyrosine <=> 3-(4-hydroxyphenyl)pyruvate + L-glutamate  (cytosol)
   Genes: 656388.3.1561_20.peg or 656388.3.256_16_21.peg or 656388.3.256_16_21.peg or 656388.3.3473_16.peg
   KEGG R00734; MetaNetX MNXR105000

5. 4-Hydroxyphenylpyruvate:oxygen oxidoreductase (decarboxylating)
   2 3-(4-hydroxyphenyl)pyruvate + O2 => 2 4-hydroxyphenylacetate + 2 CO2  (cytosol)
   Genes: WP_000815373.1

6. 3-Maleylpyruvate cis-trans-isomerase
   Maleylpyruvate <=> 3-Fumarylpyruvate  (cytosol)
   Genes: WP_000861334.1

7. prephenate dehydrogenase, EC 1.3.1.12
   NAD+ + Prephenate => 3-(4-hydroxyphenyl)pyruvate + CO2 + NADH  (cytosol)
   Genes: 656388.3.2764_10_23.peg
   MetaNetX MNXR4402

8. PrephenateNADP+ oxidoreductase(decarboxylating), EC 1.3.1.13
   NADP+ + Prephenate => 3-(4-hydroxyphenyl)pyruvate + CO2 + NADPH  (cytosol)
   Genes: ERKG_RS11545
   MetaNetX MNXR4403

Genes: 656388.3.5001.peg, WP_001058819.1, ERKG_RS20415, WP_000737376.1, WP_000135343.1, WP_000234743.1, ERKG_RS21845, WP_000645197.1, ERKG_RS19630, WP_001350789.1, ERKG_RS05310, ERKG_RS09775, ERKG_RS04115, ERKG_RS06430, WP_000815373.1, 656388.3.2764_10_23.peg, WP_000861334.1, ERKG_RS11545, 656388.3.1561_20.peg, 656388.3.256_16_21.peg, 656388.3.3473_16.peg